One subsystem of Path2Models BMID000000140238, a genome-scale metabolic model of Edwardsiella ictaluri (strain 93-146): 31 reactions and 41 genes.
The model assigns no subsystems; reactions are grouped by the KEGG pathway of their KEGG reaction, so a group may be only a fragment of its pathway. Arrows are two-way because the pipeline did not curate directions.

1. CDP-diacylglycerol:L-serine 3-phosphatidyltransferase, EC 2.7.8.8
   H(+) + CMP + 3-sn-phosphatidyl-L-serine <=> a CDP-diacylglycerol + L-serine  (intracellular)
   Genes: NT01EI_0647 or MetaCyc_GCMY_643_MONOMER
   KEGG R01800

2. CTP:phosphatidate cytidyltransferase, EC 2.7.7.41
   H(+) + diphosphate(3-) + a CDP-diacylglycerol <=> H(+) + a 1,2-diacylglycerol-3-phosphate + CTP(3-)  (intracellular)
   Genes: NT01EI_0844 or MetaCyc_GCMY_835_MONOMER
   KEGG R01799

3. acyl-CoA:1-acyl-sn-glycerol-3-phosphate 2-O-acyltransferase, EC 2.3.1.51
   a 1,2-diacylglycerol-3-phosphate + CoA <=> 1-acyl-sn-glycerol 3-phosphate + acyl-CoA  (intracellular)
   Genes: NT01EI_0204 or MetaCyc_GCMY_203_MONOMER
   KEGG R02241

4. acyl-CoA:sn-glycerol-3-phosphate 1-O-acyltransferase, EC 2.3.1.15
   CoA + 1-acyl-sn-glycerol 3-phosphate <=> acyl-CoA + sn-glycerol 3-phosphate(2-)  (intracellular)
   Genes: NT01EI_0225 or NT01EI_0528 or NT01EI_2372 or MetaCyc_GCMY_224_MONOMER or MetaCyc_GCMY_525_MONOMER
   KEGG R00851

5. sn-Glycero-3-phosphoethanolamine glycerophosphohydrolase, EC 3.1.4.2, 3.1.4.46
   H2O + sn-glycero-3-phosphoethanolamine zwitterion <=> H(+) + ethanolamine + sn-glycerol 3-phosphate(2-)  (intracellular)
   Genes: NT01EI_3469 or NT01EI_3684
   KEGG R01470

6. L-1-phosphatidylethanolamine:L-serine phosphatidyltransferase, EC 2.7.8.29
   ethanolamine + 3-sn-phosphatidyl-L-serine <=> sn-glycero-3-phosphoethanolamine zwitterion + L-serine  (intracellular)
   Genes: NT01EI_0397
   KEGG R07376

7. Phosphatidylethanolamine 2-acylhydrolase, EC 3.1.1.4
   H2O + sn-glycero-3-phosphoethanolamine zwitterion <=> H(+) + fatty acid anion + 1-acyl-sn-glycero-3-phosphoethanolamine  (intracellular)
   Genes: NT01EI_0121 or MetaCyc_GCMY_118_MONOMER
   KEGG R02053

8. Phosphatidylcholine 1-acylhydrolase, EC 3.1.1.32
   H(+) + 2-acylglycerophosphocholine + fatty acid anion <=> H(+) + a 1,2-diacyl-sn-glycero-3-phosphocholine + H2O  (intracellular)
   Genes: NT01EI_0121
   KEGG R01314, R01316

9. Phosphatidylcholine 2-acylhydrolase, EC 3.1.1.4
   H(+) + fatty acid anion + 1-acylglycerophosphocholine <=> H(+) + a 1,2-diacyl-sn-glycero-3-phosphocholine + H2O  (intracellular)
   Genes: NT01EI_0121 or MetaCyc_GCMY_118_MONOMER
   KEGG R01313, R01315

10. Phosphatidylcholine cholinephosphohydrolase, EC 3.1.4.3
   H(+) + choline phosphate + 1,2-diacyl-sn-glycerol <=> a 1,2-diacyl-sn-glycero-3-phosphocholine + H2O  (intracellular)
   KEGG R01312

11. Phosphatidylcholine phosphatidohydrolase, EC 3.1.4.4
   H(+) + a 1,2-diacylglycerol-3-phosphate + choline <=> a 1,2-diacyl-sn-glycero-3-phosphocholine + H2O  (intracellular)
   Genes: MetaCyc_GCMY_1395_MONOMER
   KEGG R01310

12. Phosphatidylserine 1-acylhydrolase, EC 3.1.1.32
   H2O + 3-sn-phosphatidyl-L-serine <=> 2-acyl-sn-glycero-3-phosphoserine + fatty acid anion  (intracellular)
   Genes: NT01EI_0121
   KEGG R04034

13. Phosphatidylethanolamine 1-acylhydrolase, EC 3.1.1.32
   H2O + sn-glycero-3-phosphoethanolamine zwitterion <=> H(+) + fatty acid anion + 2-acyl-sn-glycero-3-phosphoethanolamine  (intracellular)
   Genes: NT01EI_0121
   KEGG R02054

14. 1-Acyl-sn-glycero-3-phosphoethanolamine aldehydohydrolase, EC 3.1.1.5
   H2O + 1-acyl-sn-glycero-3-phosphoethanolamine <=> H(+) + sn-glycero-3-phosphoethanolamine zwitterion + fatty acid anion  (intracellular)
   Genes: NT01EI_3719
   KEGG R03416

15. L-2-Lysophosphatidylethanolamine aldehydohydrolase, EC 3.1.1.5
   H2O + 2-acyl-sn-glycero-3-phosphoethanolamine <=> sn-glycero-3-phosphoethanolamine zwitterion + fatty acid anion  (intracellular)
   Genes: NT01EI_3719
   KEGG R03417

16. R02744, EC 3.1.1.5
   H2O + 2-acylglycerophosphocholine <=> H(+) + L-alpha-glycerophosphocholine + fatty acid anion  (intracellular)
   Genes: NT01EI_3719 or MetaCyc_GCMY_3694_MONOMER
   KEGG R02744, R02747

17. 1-Acyl-sn-glycero-3-phosphocholine acylhydrolase, EC 3.1.1.4, 3.1.1.5
   H2O + 1-acylglycerophosphocholine <=> L-alpha-glycerophosphocholine + fatty acid anion  (intracellular)
   Genes: NT01EI_3719
   KEGG R02746, R07291

18. sn-Glycero-3-phosphocholine glycerophosphohydrolase, EC 3.1.4.2, 3.1.4.46
   H2O + L-alpha-glycerophosphocholine <=> H(+) + sn-glycerol 3-phosphate(2-) + choline  (intracellular)
   Genes: NT01EI_3469 or NT01EI_3684
   KEGG R01030

19. sn-Glycerol-3-phosphate:NAD+ 2-oxidoreductase, EC 1.1.1.261, 1.1.1.8, 1.1.1.94
   H(+) + NADH(2-) + glycerone phosphate <=> sn-glycerol 3-phosphate(2-) + NAD(+)  (intracellular)
   Genes: NT01EI_3815 or MetaCyc_GCMY_3654_MONOMER
   KEGG R00842

20. sn-Glycerol-3-phosphate:NADP+ 2-oxidoreductase, EC 1.1.1.261, 1.1.1.94
   H(+) + NADPH + glycerone phosphate <=> NADP(+) + sn-glycerol 3-phosphate(2-)  (intracellular)
   Genes: NT01EI_3815 or MetaCyc_GCMY_3654_MONOMER or MetaCyc_GCMY_3789_MONOMER
   KEGG R00844

21. sn-Glycerol-3-phosphate:(acceptor) 2-oxidoreductase, EC 1.1.5.3, 1.1.99.5
   H(+) + sn-glycerol 3-phosphate(2-) + FAD <=> H(+) + FADH2 + glycerone phosphate  (intracellular)
   Genes: NT01EI_3464 or NT01EI_3465 or NT01EI_3466 or NT01EI_3679
   KEGG R00848

22. Phosphatidylglycerophosphate phosphohydrolase, EC 3.1.3.27
   H2O + 3-(3-sn-phosphatidyl)-sn-glycerol 1-phosphate <=> sn-glycerol 3-phosphate(2-) + phosphate  (intracellular)
   Genes: NT01EI_1060 or NT01EI_2352 or MetaCyc_GCMY_1049_MONOMER or MetaCyc_GCMY_2330_MONOMER
   KEGG R02029

23. CDP-diacylglycerol:sn-glycerol-3-phosphate 3-phosphatidyltransferase, EC 2.7.8.5
   H(+) + CMP + 3-(3-sn-phosphatidyl)-sn-glycerol 1-phosphate <=> a CDP-diacylglycerol + sn-glycerol 3-phosphate(2-)  (intracellular)
   Genes: NT01EI_2280 or MetaCyc_GCMY_2258_MONOMER
   KEGG R01801

24. CDP-diacylglycerol phosphatidylhydrolase, EC 3.6.1.26
   H2O + a CDP-diacylglycerol <=> 2 H(+) + a 1,2-diacylglycerol-3-phosphate + CMP  (intracellular)
   Genes: NT01EI_3747 or MetaCyc_GCMY_3720_MONOMER
   KEGG R01797

25. ATP:1,2-diacylglycerol 3-phosphotransferase, EC 2.7.1.107
   H(+) + a 1,2-diacylglycerol-3-phosphate + ADP <=> ATP + 1,2-diacyl-sn-glycerol  (intracellular)
   Genes: NT01EI_0226 or MetaCyc_GCMY_225_MONOMER
   KEGG R02240

26. 1,2-diacyl-sn-glycerol 3-phosphate phosphohydrolase, EC 3.1.3.4, 3.1.3.81
   1,2-diacyl-sn-glycerol + phosphate <=> a 1,2-diacylglycerol-3-phosphate + H2O  (intracellular)
   Genes: NT01EI_0226
   KEGG R02239

27. CTP:1,2-diacyl-sn-glycerol 3-phosphotransferase, EC 2.7.1.174
   H(+) + a 1,2-diacylglycerol-3-phosphate + CDP <=> 1,2-diacyl-sn-glycerol + CTP(3-)  (intracellular)
   Genes: NT01EI_0226
   KEGG R09944

28. CDP-diacylglycerol:phosphatidylglycerol 3-phosphatidyltransferase, EC 2.7.8.-, 2.7.8.5
   H(+) + CMP + a cardiolipin <=> a CDP-diacylglycerol + sn-glycerol 3-phosphate(2-)  (intracellular)
   Genes: NT01EI_1674 or MetaCyc_GCMY_1656_MONOMER
   KEGG R02030

29. R07390, EC 2.7.8.-
   alditol + a cardiolipin <=> 2 sn-glycerol 3-phosphate(2-)  (intracellular)
   Genes: NT01EI_1674 or MetaCyc_GCMY_1656_MONOMER
   KEGG R07390

30. Phsophatidyl-L-serine carboxy-lyase, EC 4.1.1.65
   H(+) + 3-sn-phosphatidyl-L-serine <=> CO(2) + sn-glycero-3-phosphoethanolamine zwitterion  (intracellular)
   Genes: NT01EI_0397 or MetaCyc_GCMY_396_MONOMER
   KEGG R02055

31. 2-Acyl-sn-glycero-3-phosphoethanolamine O-acyltransferase, EC 2.3.1.40
   2-acyl-sn-glycero-3-phosphoethanolamine + acyl-[acyl-carrier protein] <=> sn-glycero-3-phosphoethanolamine zwitterion + holo-[acyl-carrier protein]  (intracellular)
   Genes: NT01EI_3265 or MetaCyc_GCMY_3239_MONOMER
   KEGG R04864

Genes: NT01EI_0647, MetaCyc_GCMY_643_MONOMER, NT01EI_0204, MetaCyc_GCMY_203_MONOMER, NT01EI_0225, NT01EI_0528, NT01EI_2372, MetaCyc_GCMY_224_MONOMER, MetaCyc_GCMY_525_MONOMER, NT01EI_0226, MetaCyc_GCMY_225_MONOMER, NT01EI_0121, MetaCyc_GCMY_118_MONOMER, NT01EI_3469, NT01EI_3684, NT01EI_3815, MetaCyc_GCMY_3654_MONOMER, MetaCyc_GCMY_3789_MONOMER, NT01EI_3464, NT01EI_3465, NT01EI_3466, NT01EI_3679, NT01EI_1060, NT01EI_2352, MetaCyc_GCMY_1049_MONOMER, MetaCyc_GCMY_2330_MONOMER, NT01EI_3719, NT01EI_0844, MetaCyc_GCMY_835_MONOMER, MetaCyc_GCMY_3694_MONOMER, NT01EI_0397, MetaCyc_GCMY_396_MONOMER, NT01EI_3265, MetaCyc_GCMY_3239_MONOMER, NT01EI_3747, MetaCyc_GCMY_3720_MONOMER, NT01EI_2280, MetaCyc_GCMY_2258_MONOMER, NT01EI_1674, MetaCyc_GCMY_1656_MONOMER, MetaCyc_GCMY_1395_MONOMER

Subsystem: Glycerophospholipid metabolism